Vitamin B2 metabolism in Escherichia coli 3006
Subsystem of AGORA2 Escherichia coli 3006, a genome-scale metabolic model of Escherichia coli 3006, version 2.01. It holds 16 reactions and 21 genes.

reaction | equation | compartment | EC | gene rule | PMID
DB4PS: 3,4-Dihydroxy-2-butanone-4-phosphate synthase | D-ribulose 5-phosphate(2-) -> 3,4-dihydroxy-2-butanone 4-phosphate + Formate + H+ | cytosol | 4.1.99.12 | 1005565.3.3523_6.peg | -
RBFSa: riboflavin synthase | 4-(1-D-Ribitylamino)-5-aminouracil + 3,4-dihydroxy-2-butanone 4-phosphate -> 6,7-Dimethyl-8-(1-D-ribityl)lumazine + 2 H2O + phosphate | cytosol | 2.5.1.9 | 1005565.3.470_8.peg | -
RBFSb: riboflavin synthase | 2 6,7-Dimethyl-8-(1-D-ribityl)lumazine -> 4-(1-D-Ribitylamino)-5-aminouracil + Riboflavin | cytosol | 2.5.1.9 | 1005565.3.1933_10.peg | -
RBF5PT: CTP:riboflavin 5-phosphotransferase | CTP + Riboflavin <-> CDP + FMN + H+ | cytosol | - | WP_001300387.1 | -
ACP1_FMN_: Acid Phosphatase (FMN) | FMN + H2O -> phosphate + Riboflavin | cytosol | 3.1.3.2 | WP_000985541.1 | -
RBFK: Riboflavin Kinase | ATP + Riboflavin -> ADP + FMN + H+ | cytosol | 2.7.1.26 | 1005565.3.50_19_17.peg | -
FMNAT: FMN Adenylyltransferase | ATP + FMN + H+ -> FAD + Diphosphate | cytosol | 2.7.7.2 | 1005565.3.50_19_17.peg | -
FMNRx: FMN reductase | FMN + H+ + NADH -> Reduced FMN + NAD+ | cytosol | 1.5.1.29 | EC3006_RS18570 or WP_001028096.1 | -
DHPPDA2: diaminohydroxyphosphoribosylaminopryrimidine deaminase (25drapp) | 2,5-Diamino-6-(ribosylamino)-4-(3H)-pyrimidinone 5-phosphate + H2O + H+ -> 5-Amino-6-(5-phosphoribosylamino)uracil + Ammonium | cytosol | 3.5.4.26 | 1005565.3.469_2_5.peg | -
APRAUR: 5-amino-6-(5-phosphoribosylamino)uracil reductase | 5-Amino-6-(5-phosphoribosylamino)uracil + H+ + NADPH -> 5-Amino-6-(5-phosphoribitylamino)uracil + NADP+ | cytosol | 1.1.1.193 | 1005565.3.469_2_5.peg | -
PMDPHT: pyrimidine phosphatase | 5-Amino-6-(5-phosphoribitylamino)uracil + H2O -> 4-(1-D-Ribitylamino)-5-aminouracil + phosphate | cytosol | 3.1.3.- | WP_001299673.1 | -
FERO: Ferroxidase | 4 Fe2+ + 4 H+ + O2 -> 4 Fe3+ + 2 H2O | cytosol | 1.16.3.1 | EC3006_RS18940 | -
GTPCII: GTP cyclohydrolase II | GTP + 3 H2O -> 2,5-Diamino-6-hydroxy-4-(5-phosphoribosylamino)-pyrimidine + Formate + 2 H+ + Diphosphate | cytosol | 3.5.4.25 | 1005565.3.1564.peg | -
DHPPDA: diaminohydroxyphosphoribosylaminopyrimidine deaminase | 2,5-Diamino-6-hydroxy-4-(5-phosphoribosylamino)-pyrimidine + H2O + H+ -> 5-Amino-6-(5-phosphoribosylamino)uracil + Ammonium | cytosol | 3.5.4.26 | (EC3006_RS20835 and EC3006_RS20835) or (EC3006_RS07825 or WP_023154665.1) | -
GTPDPK: GTP diphosphokinase | ATP + GTP -> AMP + Guanosine 3-diphosphate 5-triphosphate + H+ | cytosol | 2.7.6.5 | EC3006_RS08265 or EC3006_RS04100 or (EC3006_RS10475 or WP_000226815.1) | -
NTD5_a: 5-Nucleotidase (dTMP) | H2O + NMN -> phosphate + N-Ribosylnicotinamide | cytosol | 3.1.3.35, 3.1.3.5, 3.1.3.89 | EC3006_RS20510 or EC3006_RS0125670 | -